# Phosphatidylcholine Biosynthesis PC(18:1(11Z)/20:2(11Z,14Z)) (SMP0080597, PW081613)

Organism: Bos taurus
Category: Metabolic
Propagated by homology from PW015275

## Summary
Phosphatidylcholines (PC) are a class of phospholipids that incorporate a phosphocholine headgroup into a diacylglycerol backbone. They are the most abundant phospholipid in eukaryotic cell membranes and has both structural and signalling roles. In eukaryotes, there exist two phosphatidylcholine biosynthesis pathways: the Kennedy pathway and the methylation pathway. The Kennedy pathway begins with the direct phosphorylation of free choline into phosphocholine followed by conversion into CDP-choline and subsequently phosphatidylcholine. It is the major synthesis route in animals. The methylation pathway involves the 3 successive methylations of phosphatidylethanolamine to form phosphatidylcholine. The first reaction of the Kennedy pathway involves the cytosol-localized enzyme choline/ethanolamine kinase catalyzing the conversion of choline into phosphocholine. Second, choline-phosphate cytidylyltransferase, localized to the endoplasmic reticulum membrane, catalyzes the conversion of phosphocholine to CDP-choline. Last, choline/ethanolaminephosphotransferase catalyzes phosphatidylcholine biosynthesis from CDP-choline. It requires either magnesium or manganese ions as cofactors. A parallel Kennedy pathway forms phosphatidylethanolamine from ethanolamine - the only difference being a different enzyme, ethanolamine-phosphate cytidylyltransferase, catalyzing the second step. Phosphatidylethanolamine is also synthesized from phosphatidylserine in the mitochondrial membrane by phosphatidylserine decarboxylase. Phosphatidylethanolamine funnels into the methylation pathway in which phosphatidylethanolamine N-methyltransferase (PEMT) then catalyzes three sequential N-methylation steps to convert phosphatidylethanolamine to phosphatidylcholine. PEMT uses S-adenosyl-L-methionine as a methyl donor.

## Proteins
Phosphatidylethanolamine N-methyltransferase (PEMT, Q7YRH6); Phosphatidylserine decarboxylase proenzyme, mitochondrial (PISD, Q58DH2); Ethanolamine-phosphate cytidylyltransferase (PCYT2, Q5EA75); Choline kinase alpha (CHKA, F1MI39); Ethanolaminephosphotransferase 1 (SELENOI, Q17QM4)

## Metabolites
Adenosine diphosphate; Adenosine triphosphate; CDP-Choline; CDP-Ethanolamine; Carbon dioxide; Choline; Cytidine monophosphate; Cytidine triphosphate; DG(18:1(11Z)/20:2(11Z,14Z)/0:0); Ethanolamine; Hydrogen Ion; O-Phosphoethanolamine; PC(18:1(11Z)/20:2(11Z,14Z)); PE(18:1(11Z)/20:2(11Z,14Z)); PE-NMe(18:1(11Z)/20:2(11Z,14Z)); PE-NMe2(18:1(11Z)/20:2(11Z,14Z)); PS(18:1(11Z)/20:2(11Z,14Z)); Phosphorylcholine; Pyrophosphate; S-Adenosylhomocysteine; S-Adenosylmethionine

## Reactions
1. PS(18:1(11Z)/20:2(11Z,14Z)) => Carbon dioxide + PE(18:1(11Z)/20:2(11Z,14Z)); catalyst: Phosphatidylserine decarboxylase proenzyme, mitochondrial (PISD)
2. Transport: PE(18:1(11Z)/20:2(11Z,14Z)) [Endoplasmic Reticulum Membrane] => PE(18:1(11Z)/20:2(11Z,14Z)) [Mitochondrial membrane]
3. Transport: PE(18:1(11Z)/20:2(11Z,14Z)) [Mitochondrial Inner Membrane] => PE(18:1(11Z)/20:2(11Z,14Z)) [Mitochondrial membrane]
4. PE(18:1(11Z)/20:2(11Z,14Z)) + S-Adenosylmethionine => S-Adenosylhomocysteine + PE-NMe(18:1(11Z)/20:2(11Z,14Z)); catalyst: Phosphatidylethanolamine N-methyltransferase (PEMT)
5. PE-NMe(18:1(11Z)/20:2(11Z,14Z)) + S-Adenosylmethionine => S-Adenosylhomocysteine + PE-NMe2(18:1(11Z)/20:2(11Z,14Z)); catalyst: Phosphatidylethanolamine N-methyltransferase (PEMT); EC 2.1.1.71
6. S-Adenosylmethionine + PE-NMe2(18:1(11Z)/20:2(11Z,14Z)) => S-Adenosylhomocysteine + PC(18:1(11Z)/20:2(11Z,14Z)); catalyst: Phosphatidylethanolamine N-methyltransferase (PEMT); EC 2.1.1.71
7. Transport: PC(18:1(11Z)/20:2(11Z,14Z)) [Endoplasmic Reticulum Membrane] => PC(18:1(11Z)/20:2(11Z,14Z)) [Mitochondrial membrane]
8. Ethanolamine + Adenosine triphosphate => Adenosine diphosphate + Hydrogen Ion + O-Phosphoethanolamine; catalyst: Choline kinase alpha (CHKA); EC 2.7.1.82
9. Cytidine triphosphate + O-Phosphoethanolamine => CDP-Ethanolamine + Pyrophosphate; catalyst: Ethanolamine-phosphate cytidylyltransferase (PCYT2); EC 2.7.7.14
10. DG(18:1(11Z)/20:2(11Z,14Z)/0:0) + CDP-Ethanolamine => Cytidine monophosphate + PE(18:1(11Z)/20:2(11Z,14Z)); catalyst: Ethanolaminephosphotransferase 1 (SELENOI)
11. Choline + Adenosine triphosphate => Adenosine diphosphate + Phosphorylcholine; catalyst: Choline kinase alpha (CHKA)
12. Cytidine triphosphate + Phosphorylcholine => CDP-Choline + Pyrophosphate; catalyst: Ethanolamine-phosphate cytidylyltransferase (PCYT2); EC 2.7.7.15
13. DG(18:1(11Z)/20:2(11Z,14Z)/0:0) + CDP-Choline => Cytidine monophosphate + PC(18:1(11Z)/20:2(11Z,14Z)) + Hydrogen Ion; catalyst: Ethanolaminephosphotransferase 1 (SELENOI)